One subsystem of output_orthofinder_from_HS (PaulineGHG/aucomana), a genome-scale metabolic model of an organism or community that the file does not name: 6 reactions and 13 genes.

1. propionate kinase
   ATP + acetate ⇌ ADP + acetyl phosphate  (cytosol)
   Genes: (SF3155) or (SF2372)

2. phosphate acetyltransferase
   phosphate + acetyl-CoA ⇌ acetyl phosphate + coenzyme A  (cytosol)
   Genes: (SF2373) or (SF2586)

3. alcohol dehydrogenase, iron-containing
   ethanol + NAD+ ⇌ acetaldehyde + NADH + H+  (cytosol)
   Genes: (SF0514) or (SF1240) or (SF3627)

4. acetaldehyde dehydrogenase
   acetaldehyde + coenzyme A + NAD+ ⇌ acetyl-CoA + NADH + H+  (cytosol)
   Genes: SF1240

5. formate acetyltransferase
   formate + acetyl-CoA ⇌ pyruvate + coenzyme A  (cytosol)
   Genes: (SF0773) or (SF3154) or (SF4028) or (SF0898)

6. D-lactate dehydrogenase
   (R)-lactate + NAD+ ⇌ pyruvate + NADH + H+  (cytosol)
   Genes: (SF2218) or (SF1814)

Subsystem: superpathway of fermentation (Chlamydomonas reinhardtii)